Opitutus_sp_GAS368 (AuReMe/HoloInteract): pyrimidine deoxyribonucleotides de novo biosynthesis I
Organism: Opitutus sp. GAS368
8 reactions and 6 genes.

- CDP + a reduced thioredoxin => dCDP + an oxidized thioredoxin + H2O in the cytosol. ribonucleoside-diphosphate reductase activity, thioredoxin disulfide as acceptor, encoded by (BLU29_RS03195) or (BLU29_RS03200).
- ATP + dCDP => ADP + dCTP in the cytosol. nucleoside-diphosphate kinase, encoded by BLU29_RS16890.
- UDP + a reduced thioredoxin => dUDP + an oxidized thioredoxin + H2O in the cytosol. ribonucleoside-diphosphate reductase activity, thioredoxin disulfide as acceptor, encoded by (BLU29_RS03195) or (BLU29_RS03200).
- ATP + dUDP => ADP + dUTP in the cytosol. nucleoside-diphosphate kinase, encoded by BLU29_RS16890.
- dUTP + H2O => H+ + dUMP + diphosphate in the cytosol. dUTPase, encoded by BLU29_RS04435.
- a 5,10-methylenetetrahydrofolate + dUMP => dTMP + a 7,8-dihydrofolate in the cytosol. thymidylate synthase, encoded by BLU29_RS08085.
- ATP + dTMP => ADP + dTDP in the cytosol. dTMP kinase, encoded by BLU29_RS16280.
- ATP + dTDP => dTTP + ADP in the cytosol. nucleoside-diphosphate kinase, encoded by BLU29_RS16890.